862517.3 (emmamglass/ProbioticsAndWomensHealth): Phenylalanine metabolism
Organism: Peptoniphilus duerdenii ATCC BAA-1640
11 reactions and 17 genes.
The model file names no subsystems; reactions are grouped by the subsystem or pathway that their identifiers have in BiGG, VMH, KEGG or MetaCyc, so a group may be only a fragment of its pathway.
Gene identifiers with a prefix, such as lacy:A4V08_07730, appear to be sequence matches in KEGG and can belong to other species.

1. 4-Hydroxy-2-Oxopentanoate Pyruvate-Lyase (Acetaldehyde-Forming) (rxn00540_c), EC 4.1.3.39
   Pyruvate + Acetaldehyde ⇌ 4-Hydroxy-2-oxovalerate  (cytosol)
   Genes: lacy:A4V08_07730

2. N-Benzoylglycine amidohydrolase (rxn01037_c), EC 3.5.1.32
   Hippurate + H2O ⇌ Glycine + Benzoate  (cytosol)
   Genes: aak:AA2016_6286 or labp:FJ695_12265 or ngg:RG540_CH38170

3. Phenylalanine Transaminase (rxn38254_c), EC 2.6.1.1, 2.6.1.5, 2.6.1.57
   Phenylpyruvate + L-Glutamate ⇌ L-Phenylalanine + 2-Oxoglutarate  (cytosol)
   Genes: mdv:C5Q96_00430

4. 3-Hydroxyadipyl-Coa Dehydrogenase (rxn37809_c), EC 1.1.1.157, 1.1.1.35
   (3S)-3-Hydroxyadipyl-CoA + NAD ⇌ 3-Oxoadipyl-CoA + NADH + H+  (cytosol)
   Genes: abao:BEQ56_07065 or phar:NCTC13077_00447

5. 2-hydroxy-6-ketononotrienedioate hydrolase (rxn04604_c), EC 3.7.1.-, 3.7.1.14
   2-Hydroxy-6-ketononatrienedioate + H2O → Oxopent-4-enoate + H+ + Fumarate  (cytosol)
   Genes: crx:CRECT_1183 or bcr:BCAH187_A3313

6. 2-Hydroxy-6-Oxonona-2,4-Diene-1,9-Dioate Succinylhydrolase (rxn01895_c), EC 3.7.1.-, 3.7.1.14
   2-Hydroxy-6-oxonona-2,4-diene-1,9-dioate + H2O → Succinate + H+ + Oxopent-4-enoate  (cytosol)
   Genes: crx:CRECT_1183 or bcr:BCAH187_A3313

7. Caffeoyl-CoA O-methyltransferase (rxn33688_c), EC 2.1.1.104
   Caffeoyl-CoA + S-Adenosyl-L-methionine ⇌ Feruloyl-CoA + S-Adenosyl-homocysteine + H+  (cytosol)
   Genes: fnu:FN0314

8. 2-phenylacetamide amidohydrolase (rxn32389_c), EC 3.5.1.4
   2-Phenylacetamide + H2O + H+ ⇌ NH3 + PACT  (cytosol)
   Genes: lagg:B0E33_10030 or paef:R50345_07360 or pjd:Pjdr2_0528 or vei:Veis_0353

9. Phenylacetate-Coa Ligase (rxn30045_c), EC 6.2.1.30
   ATP + CoA + PACT → PPi + AMP + 2 H+ + Phenylacetyl-CoA  (cytosol)
   Genes: dba:Dbac_1405

10. R09840 (rxn16681_c), EC 3.1.2.-
   Phenylacetyl-CoA + H2O → 2-phenylacetate + CoA + H+  (cytosol)
   Genes: fpr:FP2_10660

11. 2,3-Dehydroadipyl-Coa Hydratase (rxn37816_c), EC 4.2.1.17
   (3S)-3-Hydroxyadipyl-CoA ⇌ 5-Carboxy-2-pentenoyl-CoA + H2O  (cytosol)
   Genes: aad:TC41_1394

Genes: lacy:A4V08_07730, fpr:FP2_10660, aak:AA2016_6286, labp:FJ695_12265, ngg:RG540_CH38170, mdv:C5Q96_00430, dba:Dbac_1405, abao:BEQ56_07065, phar:NCTC13077_00447, crx:CRECT_1183, bcr:BCAH187_A3313, fnu:FN0314, lagg:B0E33_10030, paef:R50345_07360, pjd:Pjdr2_0528, vei:Veis_0353, aad:TC41_1394